Benzoate degradation in an organism or community that the file does not name
Subsystem of bin58.mdl (vicru93/Community-scale-metabolic-modelling-in-AD), a genome-scale metabolic model of an organism or community that the file does not name. It holds 3 reactions.
The model file names no subsystems; reactions are grouped by the subsystem or pathway that their identifiers have in BiGG, VMH, KEGG or MetaCyc, so a group may be only a fragment of its pathway.

- Acetyl-CoA + Glutaryl-CoA → CoA + 3-Ketopimelyl-CoA in the cytosol. dicarboxylate 3oxoacyl-coa thiolase (c7:0) (EC 2.3.1.-), no gene assigned. KEGG R05586; MetaNetX MNXR102157.
- 3-Ketopimelyl-CoA + NADH + H+ → 3-Hydroxypimelyl-CoA + NAD in the cytosol. 3-hydroxypimeloyl-CoA:NAD+ oxidoreductase (EC 1.1.1.259), no gene assigned. Rhea 11171, 11169; KEGG R05305; MetaNetX MNXR94897.
- 3-Hydroxypimelyl-CoA → H2O + 6-Carboxyhex-2-enoyl-CoA in the cytosol. dicarboxylate enoyl-coa hydratase (c7:0) (EC 4.2.1.-), no gene assigned. KEGG R05601; MetaNetX MNXR109709.